Pyrimidine metabolism in Limosilactobacillus reuteri
Subsystem of Lactobacillus reuteri strain 105k (Tjmoutinho/Lactobacillus), a genome-scale metabolic model of Limosilactobacillus reuteri. It holds 48 reactions and 37 genes.
The model file names no subsystems; reactions are grouped by the subsystem or pathway that their identifiers have in BiGG, VMH, KEGG or MetaCyc, so a group may be only a fragment of its pathway.

1. ATP:CMP phosphotransferase (rxn00364_c), EC 2.7.4.14, 2.7.4.25
   ATP + CMP + H+ <=> ADP + CDP  (cytosol)
   Genes: 1598_._338_._peg_._551

2. 2'-Deoxycytidine diphosphate:oxidized-thioredoxin 2'-oxidoreductase (rxn06076_c), EC 1.17.4.1
   CDP + trdrd => H2O + dCDP + trdox  (cytosol)
   Genes: 1598_._338_._peg_._1225 and 1598_._338_._peg_._1226 and 1598_._338_._peg_._751

3. ATP:dCDP phosphotransferase (rxn01673_c), EC 2.7.4.6
   ATP + dCDP <=> ADP + dCTP  (cytosol)
   Genes: 1598_._338_._peg_._1712

4. ATP:dCMP phosphotransferase (rxn01219_c), EC 2.7.4.14, 2.7.4.25
   ATP + H+ + dCMP <=> ADP + dCDP  (cytosol)
   Genes: 1598_._338_._peg_._551

5. NADPH:oxidized-thioredoxin oxidoreductase (rxn05289_c), EC 1.6.4.5, 1.8.1.9
   NADPH + H+ + trdox <=> NADP + trdrd  (cytosol)
   Genes: 1598_._338_._peg_._1280 or 1598_._338_._peg_._705

6. 2'-Deoxyuridine 5'-triphosphate:oxydized-thioredoxin 2'-oxidoreductase (rxn05235_c), EC 1.17.4.2
   CTP + trdrd => H2O + dCTP + trdox  (cytosol)
   Genes: 1598_._338_._peg_._609

7. 2'-Deoxyuridine 5'-triphosphate:oxydized-thioredoxin 2'-oxidoreductase (rxn05236_c), EC 1.17.4.2
   UTP + trdrd => H2O + dUTP + trdox  (cytosol)
   Genes: 1598_._338_._peg_._609

8. ATP:dUDP phosphotransferase (rxn01678_c), EC 2.7.4.6
   ATP + dUDP <=> ADP + dUTP  (cytosol)
   Genes: 1598_._338_._peg_._1712

9. dUTP nucleotidohydrolase (rxn01519_c), EC 3.6.1.19, 3.6.1.23
   H2O + dUTP => PPi + 2 H+ + dUMP  (cytosol)
   Genes: 1598_._338_._peg_._9

10. ATP:deoxyuridine 5'-phosphotransferase (rxn01518_c), EC 2.7.1.21
   ATP + Deoxyuridine <=> ADP + H+ + dUMP  (cytosol)
   Genes: 1598_._338_._peg_._210

11. ATP:dUMP phosphotransferase (rxn01517_c), EC 2.7.4.4, 2.7.4.9
   ATP + H+ + dUMP <=> ADP + dUDP  (cytosol)
   Genes: 1598_._338_._peg_._1323 or 1598_._338_._peg_._690

12. 2'-Deoxyuridine 5'-monophosphate phosphohydrolase (rxn01521_c), EC 3.1.3.5
   H2O + dUMP => Phosphate + Deoxyuridine  (cytosol)
   Genes: 1598_._338_._peg_._346

13. deoxyuridine:orthophosphate 2-deoxy-D-ribosyltransferase (rxn01799_c), EC 2.4.2.1, 2.4.2.23, 2.4.2.3
   Phosphate + Deoxyuridine <=> Uracil + deoxyribose-1-phosphate  (cytosol)
   Genes: 1598_._338_._peg_._959 or 1598_._338_._peg_._958

14. uracil hydro-lyase (adding D-ribose 5-phosphate;pseudouridine-5'-phosphate-forming) (rxn00776_c), EC 3.2.-.-, 4.2.1.70
   Uracil + ribose-5-phosphate => H2O + Pseudouridine 5'-phosphate  (cytosol)
   Genes: 1598_._338_._peg_._2136 and 1598_._338_._peg_._546

15. UMP:diphosphate phospho-alpha-D-ribosyltransferase (rxn00711_c), EC 2.4.2.9
   Uracil + PRPP => PPi + H+ + UMP  (cytosol)
   Genes: 1598_._338_._peg_._1068 and 1598_._338_._peg_._205

16. Uridine 5'-monophosphate phosphohydrolase (rxn00708_c), EC 3.1.3.5
   H2O + UMP => Phosphate + Uridine  (cytosol)
   Genes: 1598_._338_._peg_._346

17. Uridine:phosphate alpha-D-ribosyltransferase (rxn01366_c), EC 2.4.2.2, 2.4.2.3
   Phosphate + Uridine <=> Uracil + Ribose 1-phosphate  (cytosol)
   Genes: 1598_._338_._peg_._958

18. Cytidine:orthophosphate alpha-D-ribosyltransferase (rxn01648_c), EC 2.4.2.2
   Phosphate + Cytidine <=> Cytosine + Ribose 1-phosphate  (cytosol)
   Genes: 1598_._338_._peg_._958

19. Cytosine aminohydrolase (rxn00717_c), EC 3.5.4.1
   H2O + H+ + Cytosine => NH3 + Uracil  (cytosol)
   Genes: 1598_._338_._peg_._1767

20. GTP:uridine 5'-phosphotransferase (rxn00713_c), EC 2.7.1.48
   GTP + Uridine <=> GDP + H+ + UMP  (cytosol)
   Genes: 1598_._338_._peg_._2094

21. ATP:UMP phosphotransferase (rxn00119_c), EC 2.7.4.14, 2.7.4.22, 2.7.4.4
   ATP + H+ + UMP <=> ADP + UDP  (cytosol)
   Genes: 1598_._338_._peg_._1643 or (1598_._338_._peg_._1323 or 1598_._338_._peg_._690)

22. ATP:uridine 5'-phosphotransferase (rxn00709_c), EC 2.7.1.48
   ATP + Uridine <=> ADP + H+ + UMP  (cytosol)
   Genes: 1598_._338_._peg_._2094

23. ITP:uridine 5'-phosphotransferase (rxn00715_c), EC 2.7.1.48
   ITP + Uridine <=> H+ + IDP + UMP  (cytosol)
   Genes: 1598_._338_._peg_._2094

24. ITP:cytidine 5'-phosphotransferase (rxn00707_c), EC 2.7.1.48
   ITP + Cytidine <=> CMP + H+ + IDP  (cytosol)
   Genes: 1598_._338_._peg_._551

25. 5,10-Methylenetetrahydrofolate:dUMP C-methyltransferase (rxn01520_c), EC 2.1.1.45
   5-10-Methylenetetrahydrofolate + dUMP => dTMP + Dihydrofolate  (cytosol)
   Genes: 1598_._338_._peg_._558

26. Thymidylate 5'-phosphohydrolase (rxn01145_c), EC 3.1.3.35, 3.1.3.5
   H2O + dTMP => Phosphate + Thymidine  (cytosol)
   Genes: 1598_._338_._peg_._346

27. ATP:thymidine 5'-phosphotransferase (rxn01143_c), EC 2.7.1.21
   ATP + Thymidine <=> ADP + H+ + dTMP  (cytosol)
   Genes: 1598_._338_._peg_._210

28. ATP:dTMP phosphotransferase (rxn01513_c), EC 2.7.4.12, 2.7.4.13, 2.7.4.9
   ATP + H+ + dTMP <=> ADP + dTDP  (cytosol)
   Genes: 1598_._338_._peg_._1233

29. ATP:dTDP phosphotransferase (rxn01512_c), EC 2.7.4.6
   ATP + dTDP <=> ADP + TTP  (cytosol)
   Genes: 1598_._338_._peg_._1712

30. 2'-Deoxyuridine 5'-diphosphate:oxidized-thioredoxin 2'-oxidoreductase (rxn06075_c), EC 1.17.4.1
   UDP + trdrd => H2O + dUDP + trdox  (cytosol)
   Genes: 1598_._338_._peg_._1225 and 1598_._338_._peg_._1226 and 1598_._338_._peg_._751

31. ATP:CDP phosphotransferase (rxn00409_c), EC 2.7.4.6
   ATP + CDP <=> ADP + CTP  (cytosol)
   Genes: 1598_._338_._peg_._1712

32. UTP:ammonia ligase(ADP-forming) (rxn00410_c), EC 6.3.4.2
   ATP + NH3 + UTP <=> ADP + Phosphate + CTP + 2 H+  (cytosol)
   Genes: 1598_._338_._peg_._1739 or 1598_._338_._peg_._521

33. 2'-Deoxycytidine 5'-monophosphate phosphohydrolase (rxn01218_c), EC 3.1.3.-, 3.1.3.5
   H2O + dCMP => Phosphate + Deoxycytidine  (cytosol)
   Genes: 1598_._338_._peg_._346

34. Deoxycytidine aminohydrolase (rxn01800_c), EC 3.5.4.14, 3.5.4.5
   H2O + H+ + Deoxycytidine => NH3 + Deoxyuridine  (cytosol)
   Genes: 1598_._338_._peg_._1331 or 1598_._338_._peg_._661 or 1598_._338_._peg_._662

35. dCMP aminohydrolase (rxn01217_c), EC 3.5.4.12
   H2O + H+ + dCMP => NH3 + dUMP  (cytosol)
   Genes: 1598_._338_._peg_._2011

36. Orotidine-5'-phosphate:diphosphate phospho-alpha-D-ribosyl-transferase (rxn01362_c), EC 2.4.2.10
   PRPP + Orotate => PPi + H+ + Orotidylic acid  (cytosol)
   Genes: 1598_._338_._peg_._972 or 1598_._338_._peg_._992

37. orotidine-5'-phosphate carboxy-lyase (UMP-forming) (rxn00710_c), EC 4.1.1.23
   H+ + Orotidylic acid => CO2 + UMP  (cytosol)
   Genes: 1598_._338_._peg_._971

38. (S)-Dihydroorotate amidohydrolase (rxn01465_c), EC 3.5.2.3
   H2O + S-Dihydroorotate <=> H+ + N-Carbamoyl-L-aspartate  (cytosol)
   Genes: 1598_._338_._peg_._969

39. Cytidine-5'-monophosphate phosphohydrolase (rxn00363_c), EC 3.1.3.5, 3.1.3.91
   H2O + CMP => Phosphate + Cytidine  (cytosol)
   Genes: 1598_._338_._peg_._346

40. GTP:cytidine 5'-phosphotransferase (rxn00369_c), EC 2.7.1.-, 2.7.1.48
   GTP + Cytidine <=> GDP + CMP + H+  (cytosol)
   Genes: 1598_._338_._peg_._2094

41. ATP:cytidine 5'-phosphotransferase (rxn00365_c), EC 2.7.1.-, 2.7.1.213, 2.7.1.48
   ATP + Cytidine <=> ADP + CMP + H+  (cytosol)
   Genes: 1598_._338_._peg_._2094

42. UTP:cytidine 5'-phosphotransferase (rxn00368_c), EC 2.7.1.48
   UTP + Cytidine <=> UDP + CMP + H+  (cytosol)
   Genes: 1598_._338_._peg_._2094

43. Cytidine aminohydrolase (rxn01368_c), EC 3.5.4.5
   H2O + H+ + Cytidine => NH3 + Uridine  (cytosol)
   Genes: 1598_._338_._peg_._1331 or 1598_._338_._peg_._661 or 1598_._338_._peg_._662

44. 5-Methylcytosine aminohydrolase (rxn01025_c), EC 3.5.4.1
   H2O + H+ + 5-Methylcytosine => NH3 + Thymine  (cytosol)
   Genes: 1598_._338_._peg_._1767

45. hydrogen-carbonate:L-glutamine amido-ligase (ADP-forming, carbamate-phosphorylating) (rxn00414_c), EC 6.3.5.5
   H2O + 2 ATP + L-Glutamine + H2CO3 => 2 ADP + Phosphate + L-Glutamate + 2 H+ + Carbamoylphosphate  (cytosol)
   Genes: 1598_._338_._peg_._2134 and 1598_._338_._peg_._2135

46. Carbamoyl-phosphate:L-aspartate carbamoyltransferase (rxn01018_c), EC 2.1.3.2
   L-Aspartate + Carbamoylphosphate => Phosphate + H+ + N-Carbamoyl-L-aspartate  (cytosol)
   Genes: 1598_._338_._peg_._968

47. ATP:UDP phosphotransferase (rxn00117_c), EC 2.7.4.6
   ATP + UDP <=> ADP + UTP  (cytosol)
   Genes: 1598_._338_._peg_._1712

48. UTP:L-glutamine amido-ligase (ADP-forming) (rxn00412_c), EC 6.3.4.2
   H2O + ATP + L-Glutamine + UTP => ADP + Phosphate + L-Glutamate + CTP + 2 H+  (cytosol)
   Genes: 1598_._338_._peg_._1739 or 1598_._338_._peg_._521

Genes: 1598_._338_._peg_._551, 1598_._338_._peg_._1712, 1598_._338_._peg_._346, 1598_._338_._peg_._609, 1598_._338_._peg_._971, 1598_._338_._peg_._1767, 1598_._338_._peg_._2011, 1598_._338_._peg_._972, 1598_._338_._peg_._992, 1598_._338_._peg_._969, 1598_._338_._peg_._2094, 1598_._338_._peg_._210, 1598_._338_._peg_._2136, 1598_._338_._peg_._546, 1598_._338_._peg_._1068, 1598_._338_._peg_._205, 1598_._338_._peg_._1739, 1598_._338_._peg_._521, 1598_._338_._peg_._968, 1598_._338_._peg_._2134, 1598_._338_._peg_._2135, 1598_._338_._peg_._958, 1598_._338_._peg_._1323, 1598_._338_._peg_._690, 1598_._338_._peg_._1331, 1598_._338_._peg_._661, 1598_._338_._peg_._662, 1598_._338_._peg_._1225, 1598_._338_._peg_._1226, 1598_._338_._peg_._751, 1598_._338_._peg_._1643, 1598_._338_._peg_._959, 1598_._338_._peg_._9, 1598_._338_._peg_._1233, 1598_._338_._peg_._1280, 1598_._338_._peg_._705, 1598_._338_._peg_._558